AGORA2 Helicobacter pylori GAMchJs117Ai: genome-scale metabolic model of Helicobacter pylori GAMchJs117Ai (version 2.01)
AGORA2 reconstructs the metabolism of human-associated microbes: drafts from KBase/ModelSEED refined with the DEMETER pipeline (Heinken et al. 2023, PMID 36658342).

The model has 1299 reactions, 1336 metabolites and 613 genes. Metabolites by compartment: cytoplasm 1118, extracellular 109, periplasm 109.
Reactions are grouped by the subsystem they have in other AGORA2 strains.

Subsystems (reactions, genes):
- Transport, periplasmatic: 209, 0
- Glycerophospholipid metabolism: 148, 32
- Exchange/demand reaction: 124, 103
- Fatty acid synthesis: 99, 6
- Nucleotide interconversion: 57, 27
- Cell wall biosynthesis: 36, 26
- Lipopolysaccharide biosynthesis: 31, 21
- Arginine and proline metabolism: 26, 32
- Folate metabolism: 25, 20
- Glycolysis/gluconeogenesis: 23, 23
- Xenobiotics metabolism: 22, 12
- Pentose phosphate pathway: 20, 17
- Ubiquinone and other terpenoid-quinone biosynthesis: 19, 8
- Peptide metabolism: 18, 3
- NAD metabolism: 16, 12
- Glycine, serine, alanine, and threonine metabolism: 15, 17
- Citric acid cycle: 14, 17
- Terpenoid backbone biosynthesis: 14, 10
- Valine, leucine, and isoleucine metabolism: 13, 7
- Methionine and cysteine metabolism: 13, 11
- Lysine metabolism: 12, 16
- Vitamin B6 metabolism: 12, 13
- Tryptophan metabolism: 12, 18
- Miscellaneous: 12, 25
- Vitamin B2 metabolism: 12, 11
- Flavonoid, isoflavonoid, and polyphenol metabolism: 12, 7
- Pyrimidine catabolism: 11, 6
- Purine catabolism: 11, 8
- CoA synthesis: 11, 10
- Vitamin B12 metabolism: 10, 1
- Alanine and aspartate metabolism: 10, 10
- Phenylalanine metabolism: 10, 12
- Fructose and mannose metabolism: 10, 13
- Pyruvate metabolism: 9, 18
- Fatty acid oxidation: 9, 7
- Pyrimidine synthesis: 9, 11
- Glutathione metabolism: 8, 7
- Propanoate metabolism: 8, 12
- Aminosugar metabolism: 8, 10
- Biotin metabolism: 8, 7
- Heme synthesis: 8, 8
- Tyrosine metabolism: 7, 9
- Glutamate metabolism: 7, 8
- Thiamine metabolism: 7, 10
- Respiration: 6, 6
- Beta-alanine metabolism: 5, 5
- Pentose and glucuronate interconversions: 5, 6
- Urea cycle: 5, 8
- Purine synthesis: 4, 4
- Nucleotide sugar metabolism: 4, 3
- Phenylpropanoid biosynthesis: 4, 2
- Drug metabolism: 4, 1
- O-glycan degradation: 4, 1
- Sulfur metabolism: 4, 6
- Vitamin A metabolism: 4, 6
- Unassigned: 4, 3
- Zeatin biosynthesis: 3, 3
- Nucleotide salvage pathway: 3, 3
- N-glycan degradation: 3, 3
- Galactose metabolism: 3, 7
- Tetrahydrobiopterin metabolism: 3, 3
- Cholesterol metabolism: 3, 2
- Glyoxylate and dicarboxylate metabolism: 3, 2
- Histidine metabolism: 3, 4
- Inositol phosphate metabolism: 3, 4
- ROS detoxification: 3, 7
- Chlorocyclohexane and chlorobenzene degradation: 2, 1
- Aminobenzoate degradation: 2, 2
- Atrazine degradation: 2, 2
- Squalene and cholesterol synthesis: 2, 3
- Methane metabolism: 2, 1
- Bile acid metabolism: 2, 0
- tRNA Charging: 2, 3
- Selenoamino acid metabolism: 2, 2
- Taurine and hypotaurine metabolism: 2, 4
- Histone phosphorylation: 2, 4
- Limonene and pinene degradation: 2, 2
- Others: 2, 2
- Ascorbate and aldarate metabolism: 1, 2
- Benzoate degradation: 1, 1
- Butanoate metabolism: 1, 1
- Carbon fixation pathways in prokaryotes: 1, 2
- Plant polysaccharide degradation: 1, 1
- Steroid metabolism: 1, 1
- Transport, extracellular: 1, 0
- C5-branched dibasic acid metabolism: 1, 2
- Geraniol degradation: 1, 2
- Sphingolipid metabolism: 1, 1
- Naphthalene degradation: 1, 1
- Cyanoamino acid metabolism: 1, 2
- Oxidative phosphorylation: 1, 2
- Isoquinoline alkaloid biosynthesis: 1, 1
- CoA catabolism: 1, 2
- Bile acid synthesis: 1, 3
- Reactions with no subsystem: 1, 0